# Sulfur cycle - Staphylococcus aureus subsp. aureus ST228/15532 (MRSA)
KEGG pathway sauk01320
Organism: Staphylococcus aureus subsp. aureus ST228/15532 (MRSA) (Prokaryotes > Bacteria > Bacilli > Staphylococcus)
Projected from a reference pathway through KEGG orthologs, so not all of it need apply to this organism.
Class: Pathway map

Reactions
- Sulfite => Hydrogen sulfide. Hydrogen sulfide + 3 NADP+ + 3 H2O <=> Sulfite + 3 NADPH + 3 H+ (R00858, EC 1.8.1.2). Catalysed by sulfite reductase (NADPH) flavoprotein alpha-component: SAI3T3_1019580.
- Hydrogen sulfide => L-Cysteine. O-Acetyl-L-serine + Hydrogen sulfide <=> L-Cysteine + Acetate (R00897, EC 2.5.1.47). Catalysed by cysteine synthase: cysK (SAI3T3_1003810).

Modules complete in this genome
- Cysteine biosynthesis, serine => cysteine (M00021)
